Glycine, serine and threonine metabolism in an organism or community that the file does not name
Subsystem of Vibrio_SEED_model (ashi198/FBA_analysis), a genome-scale metabolic model of an organism or community that the file does not name. It holds 30 reactions and 48 genes.
The model file names no subsystems; reactions are grouped by the subsystem or pathway that their identifiers have in BiGG, VMH, KEGG or MetaCyc, so a group may be only a fragment of its pathway.

1. ATP:L-aspartate 4-phosphotransferase, EC 2.7.2.4
   ATP + L-Aspartate <-> ADP + 4-Phospho-L-aspartate  (cytosol_0)
   Genes: fig|6666666.1014822.peg.2114 or fig|6666666.1014822.peg.1693 or fig|6666666.1014822.peg.83 or fig|6666666.1014822.peg.1530

2. L-Aspartate-4-semialdehyde:NADP+ oxidoreductase (phosphorylating), EC 1.2.1.11
   NADPH + H+ + 4-Phospho-L-aspartate -> NADP + Phosphate + L-Aspartate4-semialdehyde  (cytosol_0)
   Genes: (fig|6666666.1014822.peg.2548 or fig|6666666.1014822.peg.2503) or (fig|6666666.1014822.peg.2548 or fig|6666666.1014822.peg.2503)

3. L-Homoserine:NAD+ oxidoreductase, EC 1.1.1.3
   NAD + L-Homoserine <-> NADH + H+ + L-Aspartate4-semialdehyde  (cytosol_0)
   Genes: (fig|6666666.1014822.peg.1530 or fig|6666666.1014822.peg.83) or (fig|6666666.1014822.peg.1530 or fig|6666666.1014822.peg.83)

4. L-Homoserine:NADP+ oxidoreductase, EC 1.1.1.3
   NADP + L-Homoserine <-> NADPH + H+ + L-Aspartate4-semialdehyde  (cytosol_0)
   Genes: (fig|6666666.1014822.peg.83 or fig|6666666.1014822.peg.1530) or (fig|6666666.1014822.peg.83 or fig|6666666.1014822.peg.1530)

5. ATP:(R)-glycerate 3-phosphotransferase, EC 2.7.1.31
   ATP + Glycerate <-> ADP + H+ + 3-Phosphoglycerate  (cytosol_0)
   Genes: fig|6666666.1014822.peg.3681 or (fig|6666666.1014822.peg.3131 or fig|6666666.1014822.peg.4703 or fig|6666666.1014822.peg.715) or fig|6666666.1014822.peg.4811

6. 3-Phospho-D-glycerate:NAD+ 2-oxidoreductase, EC 1.1.1.95
   NAD + 3-Phosphoglycerate <-> NADH + H+ + 3-Phosphonooxypyruvate  (cytosol_0)
   Genes: fig|6666666.1014822.peg.2067 or fig|6666666.1014822.peg.20 or fig|6666666.1014822.peg.607

7. 3-Phosphoserine:2-oxoglutarate aminotransferase, EC 2.6.1.52
   2-Oxoglutarate + phosphoserine <-> L-Glutamate + 3-Phosphonooxypyruvate  (cytosol_0)
   Genes: fig|6666666.1014822.peg.291

8. D-Glycerate:NADP+ 2-oxidoreductase, EC 1.1.1.79, 1.1.1.81
   NADP + Glycerate <-> NADPH + H+ + Hydroxypyruvate  (cytosol_0)
   Genes: fig|6666666.1014822.peg.1657 or fig|6666666.1014822.peg.1657

9. L-Serine:pyruvate aminotransferase, EC 2.6.1.51
   Pyruvate + L-Serine <-> L-Alanine + Hydroxypyruvate  (cytosol_0)
   Genes: fig|6666666.1014822.peg.1692 and fig|6666666.1014822.peg.1692

10. D Glycerate NAD plus 2 oxidoreductase, EC 1.1.1.26, 1.1.1.29, 1.1.1.81
   NAD + Glycerate <-> NADH + H+ + Hydroxypyruvate  (cytosol_0)
   Genes: fig|6666666.1014822.peg.1657 or fig|6666666.1014822.peg.1657

11. ATP:L-homoserine O-phosphotransferase, EC 2.7.1.39
   ATP + L-Homoserine <-> ADP + H+ + O-Phospho-L-homoserine  (cytosol_0)
   Genes: fig|6666666.1014822.peg.1529

12. O phospho L homoserine phosphate lyase adding waterL threonine forming, EC 4.2.3.1, 4.2.99.2
   H2O + O-Phospho-L-homoserine -> Phosphate + L-Threonine  (cytosol_0)
   Genes: fig|6666666.1014822.peg.1528

13. L threonine ammonia lyase 2 oxobutanoate forming, EC 4.3.1.19
   L-Threonine -> NH3 + 2-Oxobutyrate  (cytosol_0)
   Genes: fig|6666666.1014822.peg.1727

14. L-Threonine:NAD+ oxidoreductase, EC 1.1.1.103
   NAD + L-Threonine <-> NADH + H+ + L-2-Amino-acetoacetate  (cytosol_0)
   Genes: fig|6666666.1014822.peg.5001 or fig|6666666.1014822.peg.5001

15. Acetyl CoA glycine C acetyltransferase, EC 2.3.1.29
   Acetyl-CoA + Glycine <-> CoA + L-2-Amino-acetoacetate  (cytosol_0)
   Genes: fig|6666666.1014822.peg.5000

16. L threonine acetaldehyde lyase glycine forming, EC 4.1.2.5
   L-Threonine <-> Glycine + Acetaldehyde  (cytosol_0)
   Genes: fig|6666666.1014822.peg.1919 or fig|6666666.1014822.peg.5007

17. 5,10-Methylenetetrahydrofolate:glycine hydroxymethyltransferase, EC 2.1.2.1
   H2O + Glycine + 5-10-Methylenetetrahydrofolate <-> L-Serine + Tetrahydrofolate  (cytosol_0)
   Genes: fig|6666666.1014822.peg.2334 or fig|6666666.1014822.peg.5221

18. L-serine ammonia-lyase, EC 4.2.1.13, 4.3.1.17, 4.3.1.19
   L-Serine -> NH3 + Pyruvate  (cytosol_0)
   Genes: (fig|6666666.1014822.peg.312 or fig|6666666.1014822.peg.4965 or fig|6666666.1014822.peg.4463) and (fig|6666666.1014822.peg.4463 or fig|6666666.1014822.peg.4965 or fig|6666666.1014822.peg.312)

19. L serine hydro lyase adding hydrogen sulfide L cysteine forming, EC 4.2.1.22
   L-Serine + H+ + H2S <-> H2O + L-Cysteine  (cytosol_0)
   Genes: fig|6666666.1014822.peg.3402

20. L serine hydro lyase adding 1 C indol 3 ylglycerol 3 phosphate L tryptophan and glyceraldehyde 3 phosphate forming, EC 4.2.1.20
   L-Serine + Indoleglycerol phosphate -> H2O + L-Tryptophan + Glyceraldehyde3-phosphate  (cytosol_0)
   Genes: (fig|6666666.1014822.peg.2806 and fig|6666666.1014822.peg.2807) or fig|6666666.1014822.peg.1021

21. S aminomethyldihydrolipoylprotein 6S tetrahydrofolate aminomethyltransferase ammonia forming, EC 2.1.2.10
   Tetrahydrofolate + S-Aminomethyldihydrolipoylprotein -> NH3 + 5-10-Methylenetetrahydrofolate + Dihydrolipolprotein  (cytosol_0)
   Genes: (fig|6666666.1014822.peg.5220 and fig|6666666.1014822.peg.5223) or fig|6666666.1014822.peg.2386

22. dihydrolipoylprotein:NAD+ oxidoreductase, EC 1.8.1.4
   NAD + Dihydrolipolprotein <-> NADH + H+ + Lipoylprotein  (cytosol_0)
   Genes: fig|6666666.1014822.peg.94 or (fig|6666666.1014822.peg.5219 and fig|6666666.1014822.peg.5220) or (fig|6666666.1014822.peg.5220 and unknown genes

23. glycine lipoylprotein oxidoreductase decarboxylating and acceptor aminomethylating, EC 1.4.4.2
   Glycine + H+ + Lipoylprotein -> CO2 + S-Aminomethyldihydrolipoylprotein  (cytosol_0)
   Genes: fig|6666666.1014822.peg.5219

24. L-Arginine:glycine amidinotransferase, EC 2.1.4.1
   Glycine + L-Arginine <-> Ornithine + Glycocyamine  (cytosol_0)
   Genes: fig|6666666.1014822.peg.3325

25. O phospho L serine phosphohydrolase, EC 3.1.3.3
   H2O + phosphoserine -> Phosphate + L-Serine  (cytosol_0)
   Genes: fig|6666666.1014822.peg.2229 or fig|6666666.1014822.peg.4952 or fig|6666666.1014822.peg.3866

26. rxn12191, EC 1.1.1.-, 1.1.1.1
   NADP + Choline <-> NADPH + H+ + Betaine aldehyde  (cytosol_0)
   Genes: fig|6666666.1014822.peg.5011 or fig|6666666.1014822.peg.2553 or fig|6666666.1014822.peg.4052

27. p-cumic alcohol:NAD+ oxidoreductase, EC 1.2.1.8
   H2O + NAD + Betaine aldehyde -> NADH + 2 H+ + BET  (cytosol_0)
   Genes: fig|6666666.1014822.peg.3995

28. p-Cumic alcohol:NADP+ oxidoreductase, EC 1.2.1.8
   H2O + NADP + Betaine aldehyde -> NADPH + 2 H+ + BET  (cytosol_0)
   Genes: fig|6666666.1014822.peg.3995

29. choline dehydrogenase, EC 1.1.1.1
   NAD + Choline <-> NADH + H+ + Betaine aldehyde  (cytosol_0)
   Genes: fig|6666666.1014822.peg.3996 or (fig|6666666.1014822.peg.2553 or fig|6666666.1014822.peg.5011 or fig|6666666.1014822.peg.4052)

30. D-serine ammonia-lyase, EC 4.3.1.18
   D-Serine -> NH3 + Pyruvate  (cytosol_0)
   Genes: fig|6666666.1014822.peg.5203